Lysine biosynthesis in Brucella melitensis (strain M5-90)
Subsystem of Path2Models BMID000000140555, a genome-scale metabolic model of Brucella melitensis (strain M5-90). It holds 15 reactions and 15 genes.
The model assigns no subsystems; reactions are grouped by the KEGG pathway of their KEGG reaction, so a group may be only a fragment of its pathway. Arrows are two-way because the pipeline did not curate directions.

1. ATP:L-aspartate 4-phosphotransferase, EC 2.7.2.4
   ATP + L-aspartate(1-) ⇌ 4-phosphonato-L-aspartic acid(2-) + ADP  (intracellular)
   Genes: BM590_A1858

2. L-Aspartate-4-semialdehyde:NADP+ oxidoreductase (phosphorylating), EC 1.2.1.11
   H(+) + 4-phosphonato-L-aspartic acid(2-) + NADPH ⇌ L-aspartate 4-semialdehyde + NADP(+) + phosphate  (intracellular)
   Genes: BM590_B0849

3. L-Homoserine:NAD+ oxidoreductase, EC 1.1.1.3
   H(+) + NADH(2-) + L-aspartate 4-semialdehyde ⇌ L-homoserine zwitterion + NAD(+)  (intracellular)
   Genes: BM590_A1277

4. L-homoserine:NADP+ oxidoreductase, EC 1.1.1.3
   H(+) + L-aspartate 4-semialdehyde + NADPH ⇌ L-homoserine zwitterion + NADP(+)  (intracellular)
   Genes: BM590_A1277

5. 2,3,4,5-Tetrahydrodipicolinate:NADP+ oxidoreductase, EC 1.3.1.26
   H(+) + NADPH + (S)-2,3-dihydrodipicolinate ⇌ (S)-2,3,4,5-tetrahydrodipicolinate(2-) + NADP(+)  (intracellular)
   Genes: BM590_B1025

6. 2,3,4,5-Tetrahydrodipicolinate:NAD+ oxidoreductase, EC 1.3.1.26
   H(+) + NADH(2-) + (S)-2,3-dihydrodipicolinate ⇌ (S)-2,3,4,5-tetrahydrodipicolinate(2-) + NAD(+)  (intracellular)
   Genes: BM590_B1025

7. Succinyl-CoA:2,3,4,5-tetrahydropyridine-2,6-dicarboxylate N-succinyltransferase, EC 2.3.1.117
   H2O + (S)-2,3,4,5-tetrahydrodipicolinate(2-) + succinyl-CoA(5-) ⇌ CoA + L-2-succinylamino-6-oxoheptanedioate(3-)  (intracellular)
   Genes: BM590_B1004

8. N-Succinyl-L-2,6-diaminoheptanedioate:2-oxoglutarate amino-transferase, EC 2.6.1.17
   L-2-succinylamino-6-oxoheptanedioate(3-) + L-glutamate ⇌ N-(3-carboxylatopropionyl)-LL-2,6-diaminopimelate(2-) + 2-oxoglutarate  (intracellular)
   Genes: BM590_A0328

9. N-Succinyl-LL-2,6-diaminoheptanedioate amidohydrolase, EC 3.5.1.18
   succinate(2-) + (2S,6S)-2,6-diaminopimelic acid dizwitterion ⇌ N-(3-carboxylatopropionyl)-LL-2,6-diaminopimelate(2-) + H2O  (intracellular)
   Genes: BM590_B1006

10. L-aspartate-4-semialdehyde hydro-lyase [adding pyruvate and cyclizing; (2S,4S)-4-hydroxy-2,3,4,5-tetrahydrodipicolinate-forming], EC 4.3.3.-, 4.3.3.7
   pyruvate + L-aspartate 4-semialdehyde ⇌ H(+) + H2O + (4S)-4-hydroxy-2,3,4,5-tetrahydro-(2S)-dipicolinate  (intracellular)
   Genes: BM590_A0664 or BM590_B0232 or BM590_B0375

11. UDP-N-acetylmuramoyl-L-alanyl-D-glutamyl-meso-2,6-diaminoheptanedioate:D-alanyl-D-alanine ligase(ADP-forming), EC 6.3.2.10, 6.3.2.15
   H(+) + UDP-N-acetylmuramoyl-L-alanyl-D-glutamyl-6-carboxy-L-lysyl-D-alanyl-D-alanine + ADP + phosphate ⇌ UDP-N-acetylmuramoyl-L-alanyl-D-gamma-glutamyl-meso-2,6-diaminoheptanedioate(4-) + ATP + D-alanyl-D-alanine  (intracellular)
   Genes: BM590_A1436

12. UDP-N-acetylmuramoyl-L-alanyl-D-glutamate:(L)-meso-2,6-diaminoheptanedioate gamma-ligase (ADP-forming), EC 6.3.2.13
   H(+) + UDP-N-acetylmuramoyl-L-alanyl-D-gamma-glutamyl-meso-2,6-diaminoheptanedioate(4-) + ADP + phosphate ⇌ ATP + meso-2,6-diaminopimelic acid dizwitterion + UDP-N-acetylmuramoyl-L-alanyl-D-glutamate(4-)  (intracellular)
   Genes: BM590_A1437

13. LL-2,6-Diaminoheptanedioate 2-epimerase, EC 5.1.1.7
   (2S,6S)-2,6-diaminopimelic acid dizwitterion ⇌ meso-2,6-diaminopimelic acid dizwitterion  (intracellular)
   Genes: BM590_A1917

14. meso-2,6-diaminoheptanedioate carboxy-lyase (L-lysine-forming), EC 4.1.1.20
   H(+) + meso-2,6-diaminopimelic acid dizwitterion ⇌ CO(2) + L-lysinium(1+)  (intracellular)
   Genes: BM590_A1970

15. 2-Hydroxybutane-1,2,4-tricarboxylate hydro-lyase, EC 4.2.1.114, 4.2.1.36, 4.2.1.79
   H2O + but-1-ene-1,2,4-tricarboxylate ⇌ (2R)-homocitrate  (intracellular)
   Genes: BM590_A0091